One subsystem of modelSCE_hLF (edkerk/pcSecYeastSpecies), a genome-scale metabolic model of Saccharomyces cerevisiae S288C: 9745 reactions and 290 genes (part 34 of 43).
The model file names no subsystems; reactions are grouped by the subsystem or pathway that their identifiers have in BiGG, VMH, KEGG or MetaCyc, so a group may be only a fragment of its pathway.

- YOR245C_folding [endoplasmic reticulum membrane] => r_2388_3_complex [cytoplasm]. r_2388_3_complex_formation, no gene assigned.
- YOR245C_folding [endoplasmic reticulum membrane] => r_2389_3_complex [cytoplasm]. r_2389_3_complex_formation, no gene assigned.
- YOR245C_folding [endoplasmic reticulum membrane] => r_2390_3_complex [cytoplasm]. r_2390_3_complex_formation, no gene assigned.
- YOR245C_folding [endoplasmic reticulum membrane] => r_2391_3_complex [cytoplasm]. r_2391_3_complex_formation, no gene assigned.
- YOR245C_folding [endoplasmic reticulum membrane] => r_2392_3_complex [cytoplasm]. r_2392_3_complex_formation, no gene assigned.
- YOR245C_folding [endoplasmic reticulum membrane] => r_2393_3_complex [cytoplasm]. r_2393_3_complex_formation, no gene assigned.
- YOR245C_folding [endoplasmic reticulum membrane] => r_2394_3_complex [cytoplasm]. r_2394_3_complex_formation, no gene assigned.
- YOR245C_folding [endoplasmic reticulum membrane] => r_2395_3_complex [cytoplasm]. r_2395_3_complex_formation, no gene assigned.
- YOR245C_folding [endoplasmic reticulum membrane] => r_2396_3_complex [cytoplasm]. r_2396_3_complex_formation, no gene assigned.
- YOR245C_folding [endoplasmic reticulum membrane] => r_2397_3_complex [cytoplasm]. r_2397_3_complex_formation, no gene assigned.
- YOR245C_folding [endoplasmic reticulum membrane] => r_2398_3_complex [cytoplasm]. r_2398_3_complex_formation, no gene assigned.
- YOR245C_folding [endoplasmic reticulum membrane] => r_2399_3_complex [cytoplasm]. r_2399_3_complex_formation, no gene assigned.
- YOR245C_folding [endoplasmic reticulum membrane] => r_2400_complex [cytoplasm]. r_2400_complex_formation, no gene assigned.
- YOR245C_folding [endoplasmic reticulum membrane] => r_2401_complex [cytoplasm]. r_2401_complex_formation, no gene assigned.
- YOR245C_folding [endoplasmic reticulum membrane] => r_2402_complex [cytoplasm]. r_2402_complex_formation, no gene assigned.
- YOR245C_folding [endoplasmic reticulum membrane] => r_2403_complex [cytoplasm]. r_2403_complex_formation, no gene assigned.
- YOR245C_folding [endoplasmic reticulum membrane] => r_2404_complex [cytoplasm]. r_2404_complex_formation, no gene assigned.
- YOR245C_folding [endoplasmic reticulum membrane] => r_2405_complex [cytoplasm]. r_2405_complex_formation, no gene assigned.
- YOR245C_folding [endoplasmic reticulum membrane] => r_2406_complex [cytoplasm]. r_2406_complex_formation, no gene assigned.
- YOR245C_folding [endoplasmic reticulum membrane] => r_2407_complex [cytoplasm]. r_2407_complex_formation, no gene assigned.
- YOR245C_folding [endoplasmic reticulum membrane] => r_2408_complex [cytoplasm]. r_2408_complex_formation, no gene assigned.
- YOR245C_folding [endoplasmic reticulum membrane] => r_2409_complex [cytoplasm]. r_2409_complex_formation, no gene assigned.
- YOR245C_folding [endoplasmic reticulum membrane] => r_2410_complex [cytoplasm]. r_2410_complex_formation, no gene assigned.
- YOR245C_folding [endoplasmic reticulum membrane] => r_2411_complex [cytoplasm]. r_2411_complex_formation, no gene assigned.
- YOR245C_folding [endoplasmic reticulum membrane] => r_2412_complex [cytoplasm]. r_2412_complex_formation, no gene assigned.
- YOR245C_folding [endoplasmic reticulum membrane] => r_2413_complex [cytoplasm]. r_2413_complex_formation, no gene assigned.
- YOR245C_folding [endoplasmic reticulum membrane] => r_2414_complex [cytoplasm]. r_2414_complex_formation, no gene assigned.
- YOR245C_folding [endoplasmic reticulum membrane] => r_2415_complex [cytoplasm]. r_2415_complex_formation, no gene assigned.
- YOR245C_folding [endoplasmic reticulum membrane] => r_2416_complex [cytoplasm]. r_2416_complex_formation, no gene assigned.
- YOR245C_folding [endoplasmic reticulum membrane] => r_2417_complex [cytoplasm]. r_2417_complex_formation, no gene assigned.
- 21 H2O [cytoplasm] + 21 ATP [cytoplasm] + YOR270C_translocate_3 [cytoplasm] => 21 H+ [cytoplasm] + 21 phosphate [cytoplasm] + 21 ADP [cytoplasm] + YOR270C [endoplasmic reticulum]. YOR270C_Post_translation_PSTA_sec_BIP_NEFS_complex, no gene assigned.
- 8 Ubiquitin_for_Transfer [cytoplasm] + YOR270C_misf_G5 [endoplasmic reticulum] => 8 Ubiquitin [cytoplasm] + YOR270C_misf_G6 [cytoplasm]. YOR270C_Survaliancecplx formation of misfoled protein_Yos9p_Hrd1p_Hrd3p, no gene assigned.
- YOR270C_COP_coated [endoplasmic reticulum] => YOR270C_COP_coated [cytoplasm]. YOR270C_COPII_common_ERGLA_Sec12p_Sar1p_Sec23p_Sec24p_Erv29p COPII formation, no gene assigned.
- H2O [cytoplasm] + GTP [cytoplasm] + YOR270C_COP_coated [cytoplasm] => H+ [cytoplasm] + phosphate [cytoplasm] + GDP [cytoplasm] + YOR270C [Golgi]. YOR270C_COPII_common_ERGLA_Ypt1p_Uso1p_bug1p_Bet3p_Bet5p_Trs20p_Trs23p_Trs31p_Trs33p COPII fusion, no gene assigned.
- 4 H2O [cytoplasm] + 4 GTP [cytoplasm] + YOR270C_mature [Golgi] => 4 H+ [cytoplasm] + 4 phosphate [cytoplasm] + 4 GDP [cytoplasm] + YOR270C_folding [vacuolar membrane]. YOR270C_mature_Direct vacuol transit pathway_Apl6p_Aps3p_Apm3p_Apl5p_Vam3p_Clc1p_Chc1p_Arf1p_Swa2p_Vps1p, no gene assigned.
- 17 H2O [cytoplasm] + 17 ATP [cytoplasm] + YOR273C_translocate_3 [cytoplasm] => 17 H+ [cytoplasm] + 17 phosphate [cytoplasm] + 17 ADP [cytoplasm] + YOR273C [endoplasmic reticulum]. YOR273C_Post_translation_PSTA_sec_BIP_NEFS_complex, no gene assigned.
- 8 Ubiquitin_for_Transfer [cytoplasm] + YOR273C_misf_G5 [endoplasmic reticulum] => 8 Ubiquitin [cytoplasm] + YOR273C_misf_G6 [cytoplasm]. YOR273C_Survaliancecplx formation of misfoled protein_Yos9p_Hrd1p_Hrd3p, no gene assigned.
- YOR273C_COP_coated [endoplasmic reticulum] => YOR273C_COP_coated [cytoplasm]. YOR273C_COPII_common_ERGLA_Sec12p_Sar1p_Sec23p_Sec24p_Erv29p COPII formation, no gene assigned.
- H2O [cytoplasm] + GTP [cytoplasm] + YOR273C_COP_coated [cytoplasm] => H+ [cytoplasm] + phosphate [cytoplasm] + GDP [cytoplasm] + YOR273C [Golgi]. YOR273C_COPII_common_ERGLA_Ypt1p_Uso1p_bug1p_Bet3p_Bet5p_Trs20p_Trs23p_Trs31p_Trs33p COPII fusion, no gene assigned.
- H2O [cytoplasm] + GTP [cytoplasm] + YOR273C_mature [Golgi] => H+ [cytoplasm] + phosphate [cytoplasm] + GDP [cytoplasm] + YOR273C_folding [cell envelope]. YOR273C mature LDSV Arf1p Sec3p Sec5p Sec6p Sec8p Sec10p Sec15p Exo70p Exo84p Sec4p Chc1p Clc1p, no gene assigned.
- YOR273C_folding [cell envelope] => r_1251_2_fwd_complex [cytoplasm]. r_1251_2_fwd_complex_formation, no gene assigned.
- YOR273C_folding [cell envelope] => r_1251_2_rvs_complex [cytoplasm]. r_1251_2_rvs_complex_formation, no gene assigned.
- YOR273C_folding [cell envelope] => r_1252_2_fwd_complex [cytoplasm]. r_1252_2_fwd_complex_formation, no gene assigned.
- YOR273C_folding [cell envelope] => r_1252_2_rvs_complex [cytoplasm]. r_1252_2_rvs_complex_formation, no gene assigned.
- YOR273C_folding [cell envelope] => r_1260_5_fwd_complex [cytoplasm]. r_1260_5_fwd_complex_formation, no gene assigned.
- YOR273C_folding [cell envelope] => r_1260_5_rvs_complex [cytoplasm]. r_1260_5_rvs_complex_formation, no gene assigned.
- YOR273C_folding [cell envelope] => r_1261_2_fwd_complex [cytoplasm]. r_1261_2_fwd_complex_formation, no gene assigned.
- YOR273C_folding [cell envelope] => r_1261_2_rvs_complex [cytoplasm]. r_1261_2_rvs_complex_formation, no gene assigned.
- YOR273C_folding [cell envelope] => r_1262_3_fwd_complex [cytoplasm]. r_1262_3_fwd_complex_formation, no gene assigned.
- YOR273C_folding [cell envelope] => r_1262_3_rvs_complex [cytoplasm]. r_1262_3_rvs_complex_formation, no gene assigned.
- YOR273C_folding [cell envelope] => r_1263_3_fwd_complex [cytoplasm]. r_1263_3_fwd_complex_formation, no gene assigned.
- YOR273C_folding [cell envelope] => r_1263_3_rvs_complex [cytoplasm]. r_1263_3_rvs_complex_formation, no gene assigned.
- YOR285W_peptide [cytoplasm] => YOR285W_peptide [mitochondrion]. Importing YOR285W into m, no gene assigned.
- YOR285W_subunit [mitochondrion] => YOR285W_subunit [cytoplasm]. export YOR285W subunit from m, no gene assigned.
- YOR286W_peptide [cytoplasm] => YOR286W_peptide [mitochondrion]. Importing YOR286W into m, no gene assigned.
- YOR286W_subunit [mitochondrion] => YOR286W_subunit [cytoplasm]. export YOR286W subunit from m, no gene assigned.
- 13 H2O [cytoplasm] + 13 ATP [cytoplasm] + YOR306C_translocate_3 [cytoplasm] => 13 H+ [cytoplasm] + 13 phosphate [cytoplasm] + 13 ADP [cytoplasm] + YOR306C [endoplasmic reticulum]. YOR306C_Post_translation_PSTA_sec_BIP_NEFS_complex, no gene assigned.
- 8 Ubiquitin_for_Transfer [cytoplasm] + YOR306C_M9_misf_G5 [endoplasmic reticulum] => 8 Ubiquitin [cytoplasm] + YOR306C_M9_misf_G6 [cytoplasm]. YOR306C_M9_Survaliancecplx formation of misfoled protein_Yos9p_Hrd1p_Hrd3p, no gene assigned.
- YOR306C_M9_misf_G6 [cytoplasm] => 6 N-acetyl-alpha-D-glucosamine 1-phosphate [cytoplasm] + 21 D-mannose [endoplasmic reticulum] + YOR306C_misfolding [cytoplasm]. YOR306C M9 ERAD sec Dsk2p Rad23p Png1p Uba1p complex, no gene assigned.
- YOR306C_M8_COP_coated [endoplasmic reticulum] => YOR306C_M8_COP_coated [cytoplasm]. YOR306C_M8_COPII_common_ERGLA_Sec12p_Sar1p_Sec23p_Sec24p_Erv29p COPII formation, no gene assigned.
- H2O [cytoplasm] + GTP [cytoplasm] + YOR306C_M8_COP_coated [cytoplasm] => H+ [cytoplasm] + phosphate [cytoplasm] + GDP [cytoplasm] + YOR306C_M8 [Golgi]. YOR306C_M8_COPII_common_ERGLA_Ypt1p_Uso1p_bug1p_Bet3p_Bet5p_Trs20p_Trs23p_Trs31p_Trs33p COPII fusion, no gene assigned.
- H2O [cytoplasm] + GTP [cytoplasm] + YOR306C_M8_GNG_G4_mature [Golgi] => H+ [cytoplasm] + phosphate [cytoplasm] + GDP [cytoplasm] + YOR306C_folding [cell envelope]. YOR306C M8 GNG G4 mature LDSV Arf1p Sec3p Sec5p Sec6p Sec8p Sec10p Sec15p Exo70p Exo84p Sec4p Chc1p Clc1p, no gene assigned.
- YOR306C_folding [cell envelope] => r_2040_complex [cytoplasm]. r_2040_complex_formation, no gene assigned.
- 7 H2O [cytoplasm] + 7 ATP [cytoplasm] + YOR311C_translocate_3 [cytoplasm] => 7 H+ [cytoplasm] + 7 phosphate [cytoplasm] + 7 ADP [cytoplasm] + YOR311C [endoplasmic reticulum]. YOR311C_Post_translation_PSTA_sec_BIP_NEFS_complex, no gene assigned.
- 8 Ubiquitin_for_Transfer [cytoplasm] + YOR311C_M9_misf_G5 [endoplasmic reticulum] => 8 Ubiquitin [cytoplasm] + YOR311C_M9_misf_G6 [cytoplasm]. YOR311C M9 ERADM sec Sbh1p Sss1p Ssh1p Cdc48p Ubx2p Ufd1p Npl4p complex, no gene assigned.
- YOR311C_M9_misf_G6 [cytoplasm] => 6 N-acetyl-alpha-D-glucosamine 1-phosphate [cytoplasm] + 21 D-mannose [endoplasmic reticulum] + YOR311C_misfolding [cytoplasm]. YOR311C M9 ERAD sec Dsk2p Rad23p Png1p Uba1p complex, no gene assigned.
- YOR311C_M8_COP_coated [endoplasmic reticulum] => YOR311C_M8_COP_coated [cytoplasm]. YOR311C_M8_COPII_common_ERGLA_Sec12p_Sar1p_Sec23p_Sec24p_Erv29p COPII formation, no gene assigned.
- H2O [cytoplasm] + GTP [cytoplasm] + YOR311C_M8_COP_coated [cytoplasm] => H+ [cytoplasm] + phosphate [cytoplasm] + GDP [cytoplasm] + YOR311C_M8 [Golgi]. YOR311C_M8_COPII_common_ERGLA_Ypt1p_Uso1p_bug1p_Bet3p_Bet5p_Trs20p_Trs23p_Trs31p_Trs33p COPII fusion, no gene assigned.
- 2 H2O [cytoplasm] + 2 GTP [cytoplasm] + YOR311C_M8_GNG_G4_mature [Golgi] => 2 H+ [cytoplasm] + 2 phosphate [cytoplasm] + 2 GDP [cytoplasm] + YOR311C_M8_GNG_G4_mature_COPI_G1 [cytoplasm]. YOR311C M8 GNG G4 mature GLER COPI formation Arf1p Gea1p Gea2p Rer1p Erd2p Cop1p Sec26p Sec27p Sec21p Ret2p Sec28p Ret3p, no gene assigned.
- YOR311C_M8_GNG_G4_mature_COPI_G1 [cytoplasm] => YOR311C_mature [endoplasmic reticulum]. YOR311C M8 GNG G4 mature GLER COPI uncoating and fission Rer1p Ret2p Cop1p Sec27p Sec21p Bet1p, no gene assigned.
- YOR311C_mature [endoplasmic reticulum] => YOR311C_folding [endoplasmic reticulum membrane]. YOR311C_M8_GNG_G4_mature_GLER3_final demand, no gene assigned.
- YOR311C_folding [endoplasmic reticulum membrane] => r_2512_complex [cytoplasm]. r_2512_complex_formation, no gene assigned.
- YOR311C_folding [endoplasmic reticulum membrane] => r_2513_complex [cytoplasm]. r_2513_complex_formation, no gene assigned.
- YOR311C_folding [endoplasmic reticulum membrane] => r_2514_complex [cytoplasm]. r_2514_complex_formation, no gene assigned.
- YOR311C_folding [endoplasmic reticulum membrane] => r_2515_complex [cytoplasm]. r_2515_complex_formation, no gene assigned.
- YOR311C_folding [endoplasmic reticulum membrane] => r_2516_complex [cytoplasm]. r_2516_complex_formation, no gene assigned.
- YOR311C_folding [endoplasmic reticulum membrane] => r_2517_complex [cytoplasm]. r_2517_complex_formation, no gene assigned.
- YOR311C_folding [endoplasmic reticulum membrane] => r_2518_complex [cytoplasm]. r_2518_complex_formation, no gene assigned.
- YOR311C_folding [endoplasmic reticulum membrane] => r_2519_complex [cytoplasm]. r_2519_complex_formation, no gene assigned.
- YOR316C_peptide [cytoplasm] => YOR316C_peptide [mitochondrion]. Importing YOR316C into m, no gene assigned.
- YOR316C_subunit [mitochondrion] => YOR316C_subunit [cytoplasm]. export YOR316C subunit from m, no gene assigned.
- 19 H2O [cytoplasm] + 19 ATP [cytoplasm] + YOR321W_translocate_3 [cytoplasm] => 19 H+ [cytoplasm] + 19 phosphate [cytoplasm] + 19 ADP [cytoplasm] + YOR321W [endoplasmic reticulum]. YOR321W_Post_translation_PSTA_sec_BIP_NEFS_complex, no gene assigned.
- 8 Ubiquitin_for_Transfer [cytoplasm] + YOR321W_M9_misf_G5 [endoplasmic reticulum] => 8 Ubiquitin [cytoplasm] + YOR321W_M9_misf_G6 [cytoplasm]. YOR321W M9 ERADM sec Sbh1p Sss1p Ssh1p Cdc48p Ubx2p Ufd1p Npl4p complex, no gene assigned.
- YOR321W_M9_misf_G6 [cytoplasm] => 6 N-acetyl-alpha-D-glucosamine 1-phosphate [cytoplasm] + 21 D-mannose [endoplasmic reticulum] + YOR321W_misfolding [cytoplasm]. YOR321W M9 ERAD sec Dsk2p Rad23p Png1p Uba1p complex, no gene assigned.
- YOR321W_M8_COP_coated [endoplasmic reticulum] => YOR321W_M8_COP_coated [cytoplasm]. YOR321W_M8_COPII_common_ERGLA_Sec12p_Sar1p_Sec23p_Sec24p_Erv29p COPII formation, no gene assigned.
- H2O [cytoplasm] + GTP [cytoplasm] + YOR321W_M8_COP_coated [cytoplasm] => H+ [cytoplasm] + phosphate [cytoplasm] + GDP [cytoplasm] + YOR321W_M8 [Golgi]. YOR321W_M8_COPII_common_ERGLA_Ypt1p_Uso1p_bug1p_Bet3p_Bet5p_Trs20p_Trs23p_Trs31p_Trs33p COPII fusion, no gene assigned.
- 2 H2O [cytoplasm] + 2 GTP [cytoplasm] + YOR321W_M8_GNG_G4_mature [Golgi] => 2 H+ [cytoplasm] + 2 phosphate [cytoplasm] + 2 GDP [cytoplasm] + YOR321W_M8_GNG_G4_mature_COPI_G1 [cytoplasm]. YOR321W M8 GNG G4 mature GLER COPI formation Arf1p Gea1p Gea2p Rer1p Erd2p Cop1p Sec26p Sec27p Sec21p Ret2p Sec28p Ret3p, no gene assigned.
- YOR321W_M8_GNG_G4_mature_COPI_G1 [cytoplasm] => YOR321W_mature [endoplasmic reticulum]. YOR321W M8 GNG G4 mature GLER COPI uncoating and fission Rer1p Ret2p Cop1p Sec27p Sec21p Bet1p, no gene assigned.
- YOR321W_mature [endoplasmic reticulum] => YOR321W_folding [endoplasmic reticulum membrane]. YOR321W_M8_GNG_G4_mature_GLER3_final demand, no gene assigned.
- YOR321W_folding [endoplasmic reticulum membrane] => r_0362_4_complex [cytoplasm]. r_0362_4_complex_formation, no gene assigned.
- YOR323C_peptide [cytoplasm] => YOR323C_peptide [nucleus]. Importing YOR323C into n, no gene assigned.
- YOR323C_subunit [nucleus] => YOR323C_subunit [cytoplasm]. export YOR323C subunit from n, no gene assigned.
- 6 H2O [cytoplasm] + 6 ATP [cytoplasm] + YOR332W_translocate_3 [cytoplasm] => 6 H+ [cytoplasm] + 6 phosphate [cytoplasm] + 6 ADP [cytoplasm] + YOR332W [endoplasmic reticulum]. YOR332W_Post_translation_PSTA_sec_BIP_NEFS_complex, no gene assigned.
- 8 Ubiquitin_for_Transfer [cytoplasm] + YOR332W_misf_G5 [endoplasmic reticulum] => 8 Ubiquitin [cytoplasm] + YOR332W_misf_G6 [cytoplasm]. YOR332W_Survaliancecplx formation of misfoled protein_Yos9p_Hrd1p_Hrd3p, no gene assigned.
- YOR332W_COP_coated [endoplasmic reticulum] => YOR332W_COP_coated [cytoplasm]. YOR332W_COPII_common_ERGLA_Sec12p_Sar1p_Sec23p_Sec24p_Erv29p COPII formation, no gene assigned.
- H2O [cytoplasm] + GTP [cytoplasm] + YOR332W_COP_coated [cytoplasm] => H+ [cytoplasm] + phosphate [cytoplasm] + GDP [cytoplasm] + YOR332W [Golgi]. YOR332W_COPII_common_ERGLA_Ypt1p_Uso1p_bug1p_Bet3p_Bet5p_Trs20p_Trs23p_Trs31p_Trs33p COPII fusion, no gene assigned.
- 4 H2O [cytoplasm] + 4 GTP [cytoplasm] + YOR332W_mature [Golgi] => 4 H+ [cytoplasm] + 4 phosphate [cytoplasm] + 4 GDP [cytoplasm] + YOR332W_folding [vacuolar membrane]. YOR332W_mature_Direct vacuol transit pathway_Apl6p_Aps3p_Apm3p_Apl5p_Vam3p_Clc1p_Chc1p_Arf1p_Swa2p_Vps1p, no gene assigned.
- YOR334W_peptide [cytoplasm] => YOR334W_peptide [mitochondrion]. Importing YOR334W into m, no gene assigned.
- YOR334W_subunit [mitochondrion] => YOR334W_subunit [cytoplasm]. export YOR334W subunit from m, no gene assigned.
- 16 H2O [cytoplasm] + 16 ATP [cytoplasm] + YOR348C_translocate_3 [cytoplasm] => 16 H+ [cytoplasm] + 16 phosphate [cytoplasm] + 16 ADP [cytoplasm] + YOR348C [endoplasmic reticulum]. YOR348C_Post_translation_PSTA_sec_BIP_NEFS_complex, no gene assigned.
- 8 Ubiquitin_for_Transfer [cytoplasm] + YOR348C_M9_misf_G5 [endoplasmic reticulum] => 8 Ubiquitin [cytoplasm] + YOR348C_M9_misf_G6 [cytoplasm]. YOR348C_M9_Survaliancecplx formation of misfoled protein_Yos9p_Hrd1p_Hrd3p, no gene assigned.
- YOR348C_M9_misf_G6 [cytoplasm] => 4 N-acetyl-alpha-D-glucosamine 1-phosphate [cytoplasm] + 14 D-mannose [endoplasmic reticulum] + YOR348C_misfolding [cytoplasm]. YOR348C M9 ERAD sec Dsk2p Rad23p Png1p Uba1p complex, no gene assigned.
- YOR348C_M8_COP_coated [endoplasmic reticulum] => YOR348C_M8_COP_coated [cytoplasm]. YOR348C_M8_COPII_common_ERGLA_Sec12p_Sar1p_Sec23p_Sec24p_Erv29p COPII formation, no gene assigned.
- H2O [cytoplasm] + GTP [cytoplasm] + YOR348C_M8_COP_coated [cytoplasm] => H+ [cytoplasm] + phosphate [cytoplasm] + GDP [cytoplasm] + YOR348C_M8 [Golgi]. YOR348C_M8_COPII_common_ERGLA_Ypt1p_Uso1p_bug1p_Bet3p_Bet5p_Trs20p_Trs23p_Trs31p_Trs33p COPII fusion, no gene assigned.
- H2O [cytoplasm] + GTP [cytoplasm] + YOR348C_M8_GNG_G4_mature [Golgi] => H+ [cytoplasm] + phosphate [cytoplasm] + GDP [cytoplasm] + YOR348C_folding [cell envelope]. YOR348C M8 GNG G4 mature LDSV Arf1p Sec3p Sec5p Sec6p Sec8p Sec10p Sec15p Exo70p Exo84p Sec4p Chc1p Clc1p, no gene assigned.
- YOR348C_folding [cell envelope] => r_1101_2_complex [cytoplasm]. r_1101_2_complex_formation, no gene assigned.
- YOR348C_folding [cell envelope] => r_1173_4_fwd_complex [cytoplasm]. r_1173_4_fwd_complex_formation, no gene assigned.
- YOR348C_folding [cell envelope] => r_1173_4_rvs_complex [cytoplasm]. r_1173_4_rvs_complex_formation, no gene assigned.
- YOR348C_folding [cell envelope] => r_1183_6_fwd_complex [cytoplasm]. r_1183_6_fwd_complex_formation, no gene assigned.
- YOR348C_folding [cell envelope] => r_1183_6_rvs_complex [cytoplasm]. r_1183_6_rvs_complex_formation, no gene assigned.
- YOR348C_folding [cell envelope] => r_1216_2_fwd_complex [cytoplasm]. r_1216_2_fwd_complex_formation, no gene assigned.
- YOR348C_folding [cell envelope] => r_1216_2_rvs_complex [cytoplasm]. r_1216_2_rvs_complex_formation, no gene assigned.
- YOR374W_peptide [cytoplasm] => YOR374W_peptide [mitochondrion]. Importing YOR374W into m, no gene assigned.
- YOR374W_subunit [mitochondrion] => YOR374W_subunit [cytoplasm]. export YOR374W subunit from m, no gene assigned.
- YOR375C_peptide [cytoplasm] => YOR375C_peptide [nucleus]. Importing YOR375C into n, no gene assigned.
- YOR375C_subunit [nucleus] => YOR375C_subunit [cytoplasm]. export YOR375C subunit from n, no gene assigned.
- 13 H2O [cytoplasm] + 13 ATP [cytoplasm] + YOR377W_translocate_3 [cytoplasm] => 13 H+ [cytoplasm] + 13 phosphate [cytoplasm] + 13 ADP [cytoplasm] + YOR377W [endoplasmic reticulum]. YOR377W_Post_translation_PSTA_sec_BIP_NEFS_complex, no gene assigned.
- 8 Ubiquitin_for_Transfer [cytoplasm] + YOR377W_misf_G5 [endoplasmic reticulum] => 8 Ubiquitin [cytoplasm] + YOR377W_misf_G6 [cytoplasm]. YOR377W_Survaliancecplx formation of misfoled protein_Yos9p_Hrd1p_Hrd3p, no gene assigned.
- YOR377W_COP_coated [endoplasmic reticulum] => YOR377W_COP_coated [cytoplasm]. YOR377W_COPII_common_ERGLA_Sec12p_Sar1p_Sec23p_Sec24p_Erv29p COPII formation, no gene assigned.
- H2O [cytoplasm] + GTP [cytoplasm] + YOR377W_COP_coated [cytoplasm] => H+ [cytoplasm] + phosphate [cytoplasm] + GDP [cytoplasm] + YOR377W [Golgi]. YOR377W_COPII_common_ERGLA_Ypt1p_Uso1p_bug1p_Bet3p_Bet5p_Trs20p_Trs23p_Trs31p_Trs33p COPII fusion, no gene assigned.
- 2 H2O [cytoplasm] + 2 GTP [cytoplasm] + YOR377W_mature [Golgi] => 2 H+ [cytoplasm] + 2 phosphate [cytoplasm] + 2 GDP [cytoplasm] + YOR377W_mature_COPI_G1 [cytoplasm]. YOR377W mature GLER COPI formation Arf1p Gea1p Gea2p Rer1p Erd2p Cop1p Sec26p Sec27p Sec21p Ret2p Sec28p Ret3p, no gene assigned.
- YOR377W_mature_COPI_G1 [cytoplasm] => YOR377W_mature [endoplasmic reticulum]. YOR377W mature GLER COPI uncoating and fission Rer1p Ret2p Cop1p Sec27p Sec21p Bet1p, no gene assigned.
- H2O [cytoplasm] + YOR381W_translocate_3 [cytoplasm] => YOR381W [endoplasmic reticulum] + YOR381W_sp [endoplasmic reticulum]. YOR381W Signal peptidase, no gene assigned.
- YOR381W_sp [endoplasmic reticulum] => YOR381W_sp [cytoplasm]. YOR381W_export sp to cytosol, no gene assigned.
- 8 Ubiquitin_for_Transfer [cytoplasm] + YOR381W_M9_misf_G5 [endoplasmic reticulum] => 8 Ubiquitin [cytoplasm] + YOR381W_M9_misf_G6 [cytoplasm]. YOR381W_M9_Survaliancecplx formation of misfoled protein_Yos9p_Hrd1p_Hrd3p, no gene assigned.
- YOR381W_M9_misf_G6 [cytoplasm] => 8 N-acetyl-alpha-D-glucosamine 1-phosphate [cytoplasm] + 28 D-mannose [endoplasmic reticulum] + YOR381W_misfolding [cytoplasm]. YOR381W M9 ERAD sec Dsk2p Rad23p Png1p Uba1p complex, no gene assigned.
- YOR381W_M8_COP_coated [endoplasmic reticulum] => YOR381W_M8_COP_coated [cytoplasm]. YOR381W_M8_COPII_common_ERGLA_Sec12p_Sar1p_Sec23p_Sec24p_Erv29p COPII formation, no gene assigned.
- H2O [cytoplasm] + GTP [cytoplasm] + YOR381W_M8_COP_coated [cytoplasm] => H+ [cytoplasm] + phosphate [cytoplasm] + GDP [cytoplasm] + YOR381W_M8 [Golgi]. YOR381W_M8_COPII_common_ERGLA_Ypt1p_Uso1p_bug1p_Bet3p_Bet5p_Trs20p_Trs23p_Trs31p_Trs33p COPII fusion, no gene assigned.
- H2O [cytoplasm] + GTP [cytoplasm] + YOR381W_M8_GNG_G4_mature [Golgi] => H+ [cytoplasm] + phosphate [cytoplasm] + GDP [cytoplasm] + YOR381W_folding [cell envelope]. YOR381W M8 GNG G4 mature LDSV Arf1p Sec3p Sec5p Sec6p Sec8p Sec10p Sec15p Exo70p Exo84p Sec4p Chc1p Clc1p, no gene assigned.
- YOR381W_folding [cell envelope] => r_4275_6_fwd_complex [cytoplasm]. r_4275_6_fwd_complex_formation, no gene assigned.
- YOR381W_folding [cell envelope] => r_4275_6_rvs_complex [cytoplasm]. r_4275_6_rvs_complex_formation, no gene assigned.
- H2O [cytoplasm] + YOR384W_translocate_3 [cytoplasm] => YOR384W [endoplasmic reticulum] + YOR384W_sp [endoplasmic reticulum]. YOR384W Signal peptidase, no gene assigned.
- YOR384W_sp [endoplasmic reticulum] => YOR384W_sp [cytoplasm]. YOR384W_export sp to cytosol, no gene assigned.
- 8 Ubiquitin_for_Transfer [cytoplasm] + YOR384W_M9_misf_G5 [endoplasmic reticulum] => 8 Ubiquitin [cytoplasm] + YOR384W_M9_misf_G6 [cytoplasm]. YOR384W_M9_Survaliancecplx formation of misfoled protein_Yos9p_Hrd1p_Hrd3p, no gene assigned.
- YOR384W_M9_misf_G6 [cytoplasm] => 2 N-acetyl-alpha-D-glucosamine 1-phosphate [cytoplasm] + 7 D-mannose [endoplasmic reticulum] + YOR384W_misfolding [cytoplasm]. YOR384W M9 ERAD sec Dsk2p Rad23p Png1p Uba1p complex, no gene assigned.
- YOR384W_M8_COP_coated [endoplasmic reticulum] => YOR384W_M8_COP_coated [cytoplasm]. YOR384W_M8_COPII_common_ERGLA_Sec12p_Sar1p_Sec23p_Sec24p_Erv29p COPII formation, no gene assigned.
- H2O [cytoplasm] + GTP [cytoplasm] + YOR384W_M8_COP_coated [cytoplasm] => H+ [cytoplasm] + phosphate [cytoplasm] + GDP [cytoplasm] + YOR384W_M8 [Golgi]. YOR384W_M8_COPII_common_ERGLA_Ypt1p_Uso1p_bug1p_Bet3p_Bet5p_Trs20p_Trs23p_Trs31p_Trs33p COPII fusion, no gene assigned.
- H2O [cytoplasm] + GTP [cytoplasm] + YOR384W_M8_GNG_G4_mature [Golgi] => H+ [cytoplasm] + phosphate [cytoplasm] + GDP [cytoplasm] + YOR384W_folding [cell envelope]. YOR384W M8 GNG G4 mature LDSV Arf1p Sec3p Sec5p Sec6p Sec8p Sec10p Sec15p Exo70p Exo84p Sec4p Chc1p Clc1p, no gene assigned.
- YOR384W_folding [cell envelope] => r_4275_7_fwd_complex [cytoplasm]. r_4275_7_fwd_complex_formation, no gene assigned.
- YOR384W_folding [cell envelope] => r_4275_7_rvs_complex [cytoplasm]. r_4275_7_rvs_complex_formation, no gene assigned.
- YPL015C_peptide [cytoplasm] => YPL015C_peptide [nucleus]. Importing YPL015C into n, no gene assigned.
- YPL015C_subunit [nucleus] => YPL015C_subunit [cytoplasm]. export YPL015C subunit from n, no gene assigned.
- 24 H2O [cytoplasm] + 24 ATP [cytoplasm] + YPL036W_translocate_3 [cytoplasm] => 24 H+ [cytoplasm] + 24 phosphate [cytoplasm] + 24 ADP [cytoplasm] + YPL036W [endoplasmic reticulum]. YPL036W_Post_translation_PSTA_sec_BIP_NEFS_complex, no gene assigned.
- 8 Ubiquitin_for_Transfer [cytoplasm] + YPL036W_misf_G5 [endoplasmic reticulum] => 8 Ubiquitin [cytoplasm] + YPL036W_misf_G6 [cytoplasm]. YPL036W_Survaliancecplx formation of misfoled protein_Yos9p_Hrd1p_Hrd3p, no gene assigned.
- YPL036W_COP_coated [endoplasmic reticulum] => YPL036W_COP_coated [cytoplasm]. YPL036W_COPII_common_ERGLA_Sec12p_Sar1p_Sec23p_Sec24p_Erv29p COPII formation, no gene assigned.
- H2O [cytoplasm] + GTP [cytoplasm] + YPL036W_COP_coated [cytoplasm] => H+ [cytoplasm] + phosphate [cytoplasm] + GDP [cytoplasm] + YPL036W [Golgi]. YPL036W_COPII_common_ERGLA_Ypt1p_Uso1p_bug1p_Bet3p_Bet5p_Trs20p_Trs23p_Trs31p_Trs33p COPII fusion, no gene assigned.
- H2O [cytoplasm] + GTP [cytoplasm] + YPL036W_mature [Golgi] => H+ [cytoplasm] + phosphate [cytoplasm] + GDP [cytoplasm] + YPL036W_folding [cell envelope]. YPL036W mature LDSV Arf1p Sec3p Sec5p Sec6p Sec8p Sec10p Sec15p Exo70p Exo84p Sec4p Chc1p Clc1p, no gene assigned.
- YPL040C_peptide [cytoplasm] => YPL040C_peptide [mitochondrion]. Importing YPL040C into m, no gene assigned.
- YPL040C_subunit [mitochondrion] => YPL040C_subunit [cytoplasm]. export YPL040C subunit from m, no gene assigned.
- H2O [cytoplasm] + YPL053C_translocate_3 [cytoplasm] => YPL053C [endoplasmic reticulum] + YPL053C_sp [endoplasmic reticulum]. YPL053C Signal peptidase, no gene assigned.
- YPL053C_sp [endoplasmic reticulum] => YPL053C_sp [cytoplasm]. YPL053C_export sp to cytosol, no gene assigned.
- 8 Ubiquitin_for_Transfer [cytoplasm] + YPL053C_M9_misf_G5 [endoplasmic reticulum] => 8 Ubiquitin [cytoplasm] + YPL053C_M9_misf_G6 [cytoplasm]. YPL053C_M9_Survaliancecplx formation of misfoled protein_Yos9p_Hrd1p_Hrd3p, no gene assigned.
- YPL053C_M9_misf_G6 [cytoplasm] => 4 N-acetyl-alpha-D-glucosamine 1-phosphate [cytoplasm] + 14 D-mannose [endoplasmic reticulum] + YPL053C_misfolding [cytoplasm]. YPL053C M9 ERAD sec Dsk2p Rad23p Png1p Uba1p complex, no gene assigned.
- YPL053C_M8_COP_coated [endoplasmic reticulum] => YPL053C_M8_COP_coated [cytoplasm]. YPL053C_M8_COPII_common_ERGLA_Sec12p_Sar1p_Sec23p_Sec24p_Erv29p COPII formation, no gene assigned.
- H2O [cytoplasm] + GTP [cytoplasm] + YPL053C_M8_COP_coated [cytoplasm] => H+ [cytoplasm] + phosphate [cytoplasm] + GDP [cytoplasm] + YPL053C_M8 [Golgi]. YPL053C_M8_COPII_common_ERGLA_Ypt1p_Uso1p_bug1p_Bet3p_Bet5p_Trs20p_Trs23p_Trs31p_Trs33p COPII fusion, no gene assigned.
- 4 H2O [cytoplasm] + 4 GTP [cytoplasm] + YPL053C_M8_GNG_G4_mature [Golgi] => 4 H+ [cytoplasm] + 4 phosphate [cytoplasm] + 4 GDP [cytoplasm] + YPL053C_M8_GNG_G4_mature_CPY_G1 [vacuole]. YPL053C M8 GNG G4 mature CPYI Gga1p Gga2p Arf1p Apl4p Apl2p Apm1p Aps1p Chc1p Clc1p Pep12p Vps45p Vps5p Swa2p, no gene assigned.
- H2O [cytoplasm] + ATP [cytoplasm] + YPL053C_M8_GNG_G4_mature_CPY_G1 [vacuole] => H+ [cytoplasm] + phosphate [cytoplasm] + ADP [cytoplasm] + YPL053C_folding [vacuole]. YPL053C M8 GNG G4 mature CPYII Vps4p Vps27p Apl6p Aps3p Apm3p Apl5p Vam3p, no gene assigned.
- 2 YPL053C_folding [vacuole] => r_0192_8_complex [cytoplasm]. r_0192_8_complex_formation, no gene assigned.
- H2O [cytoplasm] + YPL057C_translocate_3 [cytoplasm] => YPL057C [endoplasmic reticulum] + YPL057C_sp [endoplasmic reticulum]. YPL057C Signal peptidase, no gene assigned.
- YPL057C_sp [endoplasmic reticulum] => YPL057C_sp [cytoplasm]. YPL057C_export sp to cytosol, no gene assigned.
- 8 Ubiquitin_for_Transfer [cytoplasm] + YPL057C_misf_G5 [endoplasmic reticulum] => 8 Ubiquitin [cytoplasm] + YPL057C_misf_G6 [cytoplasm]. YPL057C_Survaliancecplx formation of misfoled protein_Yos9p_Hrd1p_Hrd3p, no gene assigned.
- YPL057C_COP_coated [endoplasmic reticulum] => YPL057C_COP_coated [cytoplasm]. YPL057C_COPII_common_ERGLA_Sec12p_Sar1p_Sec23p_Sec24p_Erv29p COPII formation, no gene assigned.
- H2O [cytoplasm] + GTP [cytoplasm] + YPL057C_COP_coated [cytoplasm] => H+ [cytoplasm] + phosphate [cytoplasm] + GDP [cytoplasm] + YPL057C [Golgi]. YPL057C_COPII_common_ERGLA_Ypt1p_Uso1p_bug1p_Bet3p_Bet5p_Trs20p_Trs23p_Trs31p_Trs33p COPII fusion, no gene assigned.
- YPL057C_mature [Golgi] => YPL057C_folding [Golgi membrane]. YPL057C mature transportFromGolgiToOthercompartment, no gene assigned.
- YPL059W_peptide [cytoplasm] => YPL059W_peptide [mitochondrion]. Importing YPL059W into m, no gene assigned.
- YPL059W_subunit [mitochondrion] => YPL059W_subunit [cytoplasm]. export YPL059W subunit from m, no gene assigned.
- 10 H2O [cytoplasm] + 10 ATP [cytoplasm] + YPL060W_translocate_3 [cytoplasm] => 10 H+ [cytoplasm] + 10 phosphate [cytoplasm] + 10 ADP [cytoplasm] + YPL060W [endoplasmic reticulum]. YPL060W_Post_translation_PSTA_sec_BIP_NEFS_complex, no gene assigned.
- 8 Ubiquitin_for_Transfer [cytoplasm] + YPL060W_M9_misf_G5 [endoplasmic reticulum] => 8 Ubiquitin [cytoplasm] + YPL060W_M9_misf_G6 [cytoplasm]. YPL060W_M9_Survaliancecplx formation of misfoled protein_Yos9p_Hrd1p_Hrd3p, no gene assigned.
- YPL060W_M9_misf_G6 [cytoplasm] => 2 N-acetyl-alpha-D-glucosamine 1-phosphate [cytoplasm] + 7 D-mannose [endoplasmic reticulum] + YPL060W_misfolding [cytoplasm]. YPL060W M9 ERAD sec Dsk2p Rad23p Png1p Uba1p complex, no gene assigned.
- YPL060W_M8_COP_coated [endoplasmic reticulum] => YPL060W_M8_COP_coated [cytoplasm]. YPL060W_M8_COPII_common_ERGLA_Sec12p_Sar1p_Sec23p_Sec24p_Erv29p COPII formation, no gene assigned.
- H2O [cytoplasm] + GTP [cytoplasm] + YPL060W_M8_COP_coated [cytoplasm] => H+ [cytoplasm] + phosphate [cytoplasm] + GDP [cytoplasm] + YPL060W_M8 [Golgi]. YPL060W_M8_COPII_common_ERGLA_Ypt1p_Uso1p_bug1p_Bet3p_Bet5p_Trs20p_Trs23p_Trs31p_Trs33p COPII fusion, no gene assigned.
- YPL060W_M8_GNG_G4_mature [Golgi] => YPL060W_folding [mitochondrion]. YPL060W M8 GNG G4 mature transportFromGolgiToOthercompartment, no gene assigned.
- YPL060W_folding [mitochondrion] => r_4327_2_fwd_complex [cytoplasm]. r_4327_2_fwd_complex_formation, no gene assigned.
- YPL060W_folding [mitochondrion] => r_4327_2_rvs_complex [cytoplasm]. r_4327_2_rvs_complex_formation, no gene assigned.
- H2O [cytoplasm] + YPL076W_translocate_3 [cytoplasm] => YPL076W [endoplasmic reticulum] + YPL076W_sp [endoplasmic reticulum]. YPL076W Signal peptidase, no gene assigned.
- YPL076W_sp [endoplasmic reticulum] => YPL076W_sp [cytoplasm]. YPL076W_export sp to cytosol, no gene assigned.
- YPL076W_GPI_G1 [endoplasmic reticulum] => palmitate [endoplasmic reticulum membrane] + YPL076W_GPI_G2 [endoplasmic reticulum]. YPL076W_GPI_removes the acyl chain from the inositol_Bst1p, no gene assigned.
- 8 Ubiquitin_for_Transfer [cytoplasm] + YPL076W_GPI_G6_misf_G5 [endoplasmic reticulum] => 8 Ubiquitin [cytoplasm] + YPL076W_GPI_G6_misf_G6 [cytoplasm]. YPL076W_GPI_G6_Survaliancecplx formation of misfoled protein_Yos9p_Hrd1p_Hrd3p, no gene assigned.
- YPL076W_GPI_G6_GPI_G1_COP [endoplasmic reticulum] => YPL076W_GPI_G6_GPI_G2_COP [cytoplasm]. YPL076W_GPI_G6_COPII_GPI_ERGLB_Sec13p_Sec31p_Sec16p_Sed4p_Sec5p_Sec17p COPII formation, no gene assigned.
- H2O [cytoplasm] + GTP [cytoplasm] + YPL076W_GPI_G6_GPI_G2_COP [cytoplasm] => H+ [cytoplasm] + phosphate [cytoplasm] + GDP [cytoplasm] + YPL076W_GPI_G6 [Golgi]. YPL076W_GPI_G6_COPII_GPI_ERGLB_Ypt1p_Uso1p_bug1p_Bet3p_Bet5p_Trs20p_Trs23p_Trs31p_Trs33p COPII fusion, no gene assigned.
- YPL076W_GPI_G6_mature [Golgi] => YPL076W_folding [cytoplasm]. YPL076W GPI G6 mature transportFromGolgiToOthercompartment, no gene assigned.
- YPL078C_peptide [cytoplasm] => YPL078C_peptide [mitochondrion]. Importing YPL078C into m, no gene assigned.
- YPL078C_subunit [mitochondrion] => YPL078C_subunit [cytoplasm]. export YPL078C subunit from m, no gene assigned.
- 8 H2O [cytoplasm] + 8 ATP [cytoplasm] + YPL087W_translocate_3 [cytoplasm] => 8 H+ [cytoplasm] + 8 phosphate [cytoplasm] + 8 ADP [cytoplasm] + YPL087W [endoplasmic reticulum]. YPL087W_Post_translation_PSTA_sec_BIP_NEFS_complex, no gene assigned.
- 8 Ubiquitin_for_Transfer [cytoplasm] + YPL087W_misf_G5 [endoplasmic reticulum] => 8 Ubiquitin [cytoplasm] + YPL087W_misf_G6 [cytoplasm]. YPL087W_ERADM_sec_Sbh1p_Sss1p_Ssh1p_Cdc48p_Ubx2p_Ufd1p_Npl4p_complex, no gene assigned.
- YPL087W_COP_coated [endoplasmic reticulum] => YPL087W_COP_coated [cytoplasm]. YPL087W_COPII_common_ERGLA_Sec12p_Sar1p_Sec23p_Sec24p_Erv29p COPII formation, no gene assigned.
- H2O [cytoplasm] + GTP [cytoplasm] + YPL087W_COP_coated [cytoplasm] => H+ [cytoplasm] + phosphate [cytoplasm] + GDP [cytoplasm] + YPL087W [Golgi]. YPL087W_COPII_common_ERGLA_Ypt1p_Uso1p_bug1p_Bet3p_Bet5p_Trs20p_Trs23p_Trs31p_Trs33p COPII fusion, no gene assigned.
- 2 H2O [cytoplasm] + 2 GTP [cytoplasm] + YPL087W_mature [Golgi] => 2 H+ [cytoplasm] + 2 phosphate [cytoplasm] + 2 GDP [cytoplasm] + YPL087W_mature_COPI_G1 [cytoplasm]. YPL087W mature GLER COPI formation Arf1p Gea1p Gea2p Rer1p Erd2p Cop1p Sec26p Sec27p Sec21p Ret2p Sec28p Ret3p, no gene assigned.
- YPL087W_mature_COPI_G1 [cytoplasm] => YPL087W_mature [endoplasmic reticulum]. YPL087W mature GLER COPI uncoating and fission Rer1p Ret2p Cop1p Sec27p Sec21p Bet1p, no gene assigned.
- YPL087W_mature [endoplasmic reticulum] => YPL087W_folding [endoplasmic reticulum membrane]. YPL087W_mature_GLER3_final demand, no gene assigned.
- YPL087W_folding [endoplasmic reticulum membrane] => r_0340_fwd_complex [cytoplasm]. r_0340_fwd_complex_formation, no gene assigned.
- YPL087W_folding [endoplasmic reticulum membrane] => r_0340_rvs_complex [cytoplasm]. r_0340_rvs_complex_formation, no gene assigned.
- YPL087W_folding [endoplasmic reticulum membrane] => r_0341_fwd_complex [cytoplasm]. r_0341_fwd_complex_formation, no gene assigned.
- YPL087W_folding [endoplasmic reticulum membrane] => r_0341_rvs_complex [cytoplasm]. r_0341_rvs_complex_formation, no gene assigned.
- YPL087W_folding [endoplasmic reticulum membrane] => r_0342_complex [cytoplasm]. r_0342_complex_formation, no gene assigned.
- YPL087W_folding [endoplasmic reticulum membrane] => r_0343_complex [cytoplasm]. r_0343_complex_formation, no gene assigned.
- 12 H2O [cytoplasm] + 12 ATP [cytoplasm] + YPL091W_translocate_3 [cytoplasm] => 12 H+ [cytoplasm] + 12 phosphate [cytoplasm] + 12 ADP [cytoplasm] + YPL091W [endoplasmic reticulum]. YPL091W_Post_translation_PSTA_sec_BIP_NEFS_complex, no gene assigned.
- 8 Ubiquitin_for_Transfer [cytoplasm] + YPL091W_DSB_misf_G5 [endoplasmic reticulum] => 8 Ubiquitin [cytoplasm] + YPL091W_DSB_misf_G6 [cytoplasm]. YPL091W_DSB_Survaliancecplx formation of misfoled protein_Yos9p_Hrd1p_Hrd3p, no gene assigned.
- YPL091W_DSB_COP_coated [endoplasmic reticulum] => YPL091W_DSB_COP_coated [cytoplasm]. YPL091W_DSB_COPII_common_ERGLA_Sec12p_Sar1p_Sec23p_Sec24p_Erv29p COPII formation, no gene assigned.
- H2O [cytoplasm] + GTP [cytoplasm] + YPL091W_DSB_COP_coated [cytoplasm] => H+ [cytoplasm] + phosphate [cytoplasm] + GDP [cytoplasm] + YPL091W_DSB [Golgi]. YPL091W_DSB_COPII_common_ERGLA_Ypt1p_Uso1p_bug1p_Bet3p_Bet5p_Trs20p_Trs23p_Trs31p_Trs33p COPII fusion, no gene assigned.
- YPL091W_DSB_mature [Golgi] => YPL091W_folding [cytoplasm]. YPL091W DSB mature transportFromGolgiToOthercompartment, no gene assigned.
- 2 YPL091W_folding [cytoplasm] + YDR098C_folding [nucleus] => r_0481_2_complex [cytoplasm]. r_0481_2_complex_formation, no gene assigned.
- 2 YPL091W_folding [cytoplasm] + YER174C_folding [nucleus] => r_0481_4_complex [cytoplasm]. r_0481_4_complex_formation, no gene assigned.
- 2 YPL091W_folding [cytoplasm] + YPL059W_folding [mitochondrion] => r_0482_complex [cytoplasm]. r_0482_complex_formation, no gene assigned.
- H2O [cytoplasm] + YPL092W_translocate_3 [cytoplasm] => YPL092W [endoplasmic reticulum] + YPL092W_sp [endoplasmic reticulum]. YPL092W Signal peptidase, no gene assigned.
- YPL092W_sp [endoplasmic reticulum] => YPL092W_sp [cytoplasm]. YPL092W_export sp to cytosol, no gene assigned.
- 8 Ubiquitin_for_Transfer [cytoplasm] + YPL092W_misf_G5 [endoplasmic reticulum] => 8 Ubiquitin [cytoplasm] + YPL092W_misf_G6 [cytoplasm]. YPL092W_Survaliancecplx formation of misfoled protein_Yos9p_Hrd1p_Hrd3p, no gene assigned.
- YPL092W_COP_coated [endoplasmic reticulum] => YPL092W_COP_coated [cytoplasm]. YPL092W_COPII_common_ERGLA_Sec12p_Sar1p_Sec23p_Sec24p_Erv29p COPII formation, no gene assigned.
- H2O [cytoplasm] + GTP [cytoplasm] + YPL092W_COP_coated [cytoplasm] => H+ [cytoplasm] + phosphate [cytoplasm] + GDP [cytoplasm] + YPL092W [Golgi]. YPL092W_COPII_common_ERGLA_Ypt1p_Uso1p_bug1p_Bet3p_Bet5p_Trs20p_Trs23p_Trs31p_Trs33p COPII fusion, no gene assigned.
- H2O [cytoplasm] + GTP [cytoplasm] + YPL092W_mature [Golgi] => H+ [cytoplasm] + phosphate [cytoplasm] + GDP [cytoplasm] + YPL092W_folding [cell envelope]. YPL092W mature LDSV Arf1p Sec3p Sec5p Sec6p Sec8p Sec10p Sec15p Exo70p Exo84p Sec4p Chc1p Clc1p, no gene assigned.
- YPL092W_folding [cell envelope] => r_1267_complex [cytoplasm]. r_1267_complex_formation, no gene assigned.
- H2O [cytoplasm] + YPL096C_A_translocate_3 [cytoplasm] => YPL096C_A [endoplasmic reticulum] + YPL096C_A_sp [endoplasmic reticulum]. YPL096C_A Signal peptidase, no gene assigned.
- YPL096C_A_sp [endoplasmic reticulum] => YPL096C_A_sp [cytoplasm]. YPL096C_A_export sp to cytosol, no gene assigned.
- 8 Ubiquitin_for_Transfer [cytoplasm] + YPL096C_A_misf_G5 [endoplasmic reticulum] => 8 Ubiquitin [cytoplasm] + YPL096C_A_misf_G6 [cytoplasm]. YPL096C_A_ERADM_sec_Sbh1p_Sss1p_Ssh1p_Cdc48p_Ubx2p_Ufd1p_Npl4p_complex, no gene assigned.

Subsystem: Transport